(5Z)-dodecenoate biosynthesis II in an organism or community that the file does not name
Subsystem of output_orthofinder_from_IAI1 (PaulineGHG/aucomana), a genome-scale metabolic model of an organism or community that the file does not name. It holds 5 reactions and 7 genes.

reaction | equation | compartment | EC | gene rule | PMID
beta-hydroxydecanoyl thioester dehydrase | a (2E)-dec-2-enoyl-[acp] <-> a (3Z)-dec-3-enoyl-[acp] | cytosol | - | EC042_1039 | -
3-oxoacyl-[acyl-carrier-protein] synthase II | a (3Z)-dec-3-enoyl-[acp] + a malonyl-[acp] + H+ -> a (5Z)-3-oxododec-5-enoyl-[acp] + a soluble [acyl-carrier protein] + CO2 | cytosol | - | (EC042_1165) or (EC042_1161) or (EC042_2564) | -
3-oxoacyl-[acyl-carrier-protein] reductase | a (5Z)-3-oxododec-5-enoyl-[acp] + NADPH + H+ -> a (3R,5Z)-3-hydroxydodec-5-enoyl-[acp] + NADP+ | cytosol | - | EC042_1163 | -
beta-hydroxydecanoyl thioester dehydrase | a (3R,5Z)-3-hydroxydodec-5-enoyl-[acp] -> H2O + a (2E,5Z)-dodeca-3,5-dienoyl-[acp] | cytosol | - | (EC042_1039) or (EC042_0178) | -
enoyl-[acyl-carrier-protein] reductase, NADH-dependent | a (2E,5Z)-dodeca-3,5-dienoyl-[acp] + NADH + H+ -> NAD+ + a (5Z)-dodec-5-enoyl-[acp] | cytosol | - | EC042_1414 | -

Genes: EC042_1039, EC042_1165, EC042_1161, EC042_2564, EC042_1163, EC042_0178, EC042_1414